Reactions with no subsystem in Homo sapiens (part 4 of 5)
Subsystem of ecModel_batch (SysBioChalmers/EnzymeConstrained_humanModels), a genome-scale metabolic model of Homo sapiens. It holds 1927 reactions and 1927 genes.

1166. draw_prot_Q5SSQ6
   16.6499 prot_pool -> prot_Q5SSQ6  (extracellular)
   Genes: SAPCD1

1167. draw_prot_Q5SY16
   79.3222 prot_pool -> prot_Q5SY16  (extracellular)
   Genes: NOL9

1168. draw_prot_Q5T2R2
   46.2608 prot_pool -> prot_Q5T2R2  (extracellular)
   Genes: PDSS1

1169. draw_prot_Q5TAX3
   185.164 prot_pool -> prot_Q5TAX3  (extracellular)
   Genes: TUT4

1170. draw_prot_Q5TC12
   36.4361 prot_pool -> prot_Q5TC12  (extracellular)
   Genes: ATPAF1

1171. draw_prot_Q5TCS8
   221.41 prot_pool -> prot_Q5TCS8  (extracellular)
   Genes: AK9

1172. draw_prot_Q5TCX8
   113.926 prot_pool -> prot_Q5TCX8  (extracellular)
   Genes: MAP3K21

1173. draw_prot_Q5UE93
   84.2576 prot_pool -> prot_Q5UE93  (extracellular)
   Genes: PIK3R6

1174. draw_prot_Q5VT25
   197.305 prot_pool -> prot_Q5VT25  (extracellular)
   Genes: CDC42BPA

1175. draw_prot_Q5VYS8
   171.227 prot_pool -> prot_Q5VYS8  (extracellular)
   Genes: TUT7

1176. draw_prot_Q5W0Z9
   42.277 prot_pool -> prot_Q5W0Z9  (extracellular)
   Genes: ZDHHC20

1177. draw_prot_Q5XG87
   82.36 prot_pool -> prot_Q5XG87  (extracellular)
   Genes: TENT4A

1178. draw_prot_Q5XPI4
   148.514 prot_pool -> prot_Q5XPI4  (extracellular)
   Genes: RNF123

1179. draw_prot_Q63HM1
   33.9913 prot_pool -> prot_Q63HM1  (extracellular)
   Genes: AFMID

1180. draw_prot_Q63HR2
   152.58 prot_pool -> prot_Q63HR2  (extracellular)
   Genes: TNS2

1181. draw_prot_Q643R3
   57.2188 prot_pool -> prot_Q643R3  (extracellular)
   Genes: LPCAT4

1182. draw_prot_Q674R7
   101.018 prot_pool -> prot_Q674R7  (extracellular)
   Genes: ATG9B

1183. draw_prot_Q67FW5
   40.7128 prot_pool -> prot_Q67FW5  (extracellular)
   Genes: QTGAL

1184. draw_prot_Q68CP4
   73.2928 prot_pool -> prot_Q68CP4  (extracellular)
   Genes: HGSNAT

1185. draw_prot_Q68CQ7
   41.9349 prot_pool -> prot_Q68CQ7  (extracellular)
   Genes: GLT8D1

1186. draw_prot_Q68DD2
   95.0816 prot_pool -> prot_Q68DD2  (extracellular)
   Genes: PLA2G4F

1187. draw_prot_Q6BCY4
   31.458 prot_pool -> prot_Q6BCY4  (extracellular)
   Genes: CYB5R2

1188. draw_prot_Q6DT37
   172.458 prot_pool -> prot_Q6DT37  (extracellular)
   Genes: CDC42BPG

1189. draw_prot_Q6GMR7
   58.303 prot_pool -> prot_Q6GMR7  (extracellular)
   Genes: FAAH2

1190. draw_prot_Q6GMV1
   21.1323 prot_pool -> prot_Q6GMV1  (extracellular)
   Genes: ENSG00000189366

1191. draw_prot_Q6IA69
   79.2842 prot_pool -> prot_Q6IA69  (extracellular)
   Genes: NADSYN1

1192. draw_prot_Q6IPT4
   35.8916 prot_pool -> prot_Q6IPT4  (extracellular)
   Genes: CYB5R5

1193. draw_prot_Q6J9G0
   47.5764 prot_pool -> prot_Q6J9G0  (extracellular)
   Genes: STYK1

1194. draw_prot_Q6JQN1
   118.833 prot_pool -> prot_Q6JQN1  (extracellular)
   Genes: ACAD10

1195. draw_prot_Q6L9W6
   114.974 prot_pool -> prot_Q6L9W6  (extracellular)
   Genes: B4GALNT3

1196. draw_prot_Q6NVY1
   43.4818 prot_pool -> prot_Q6NVY1  (extracellular)
   Genes: HIBCH

1197. draw_prot_Q6P0Q8
   196.435 prot_pool -> prot_Q6P0Q8  (extracellular)
   Genes: MAST2

1198. draw_prot_Q6P1A2
   56.0343 prot_pool -> prot_Q6P1A2  (extracellular)
   Genes: LPCAT3

1199. draw_prot_Q6P1M0
   72.0636 prot_pool -> prot_Q6P1M0  (extracellular)
   Genes: SLC27A4

1200. draw_prot_Q6P4F1
   56.0938 prot_pool -> prot_Q6P4F1  (extracellular)
   Genes: POFUT3

1201. draw_prot_Q6P531
   50.5092 prot_pool -> prot_Q6P531  (extracellular)
   Genes: GGT6

1202. draw_prot_Q6P5Z2
   99.42 prot_pool -> prot_Q6P5Z2  (extracellular)
   Genes: PKN3

1203. draw_prot_Q6PCB7
   71.1076 prot_pool -> prot_Q6PCB7  (extracellular)
   Genes: SLC27A1

1204. draw_prot_Q6PFW1
   159.52 prot_pool -> prot_Q6PFW1  (extracellular)
   Genes: PPIP5K1

1205. draw_prot_Q6PHR2
   53.4442 prot_pool -> prot_Q6PHR2  (extracellular)
   Genes: ULK3

1206. draw_prot_Q6PII5
   31.5571 prot_pool -> prot_Q6PII5  (extracellular)
   Genes: HAGHL

1207. draw_prot_Q6PIY7
   56.0272 prot_pool -> prot_Q6PIY7  (extracellular)
   Genes: TENT2

1208. draw_prot_Q6PKH6
   24.5854 prot_pool -> prot_Q6PKH6  (extracellular)
   Genes: DHRS4L2

1209. draw_prot_Q6PRD7
   25.9594 prot_pool -> prot_Q6PRD7  (extracellular)
   Genes: CEMP1

1210. draw_prot_Q6QHC5
   37.197 prot_pool -> prot_Q6QHC5  (extracellular)
   Genes: DEGS2

1211. draw_prot_Q6QHF9
   70.2891 prot_pool -> prot_Q6QHF9  (extracellular)
   Genes: PAOX

1212. draw_prot_Q6SA08
   37.454 prot_pool -> prot_Q6SA08  (extracellular)
   Genes: TSSK4

1213. draw_prot_Q6UB35
   105.789 prot_pool -> prot_Q6UB35  (extracellular)
   Genes: MTHFD1L

1214. draw_prot_Q6UWM9
   60.2538 prot_pool -> prot_Q6UWM9  (extracellular)
   Genes: UGT2A3

1215. draw_prot_Q6UWP7
   48.9197 prot_pool -> prot_Q6UWP7  (extracellular)
   Genes: LCLAT1

1216. draw_prot_Q6UWU2
   74.1574 prot_pool -> prot_Q6UWU2  (extracellular)
   Genes: GLB1L

1217. draw_prot_Q6UWW8
   62.2816 prot_pool -> prot_Q6UWW8  (extracellular)
   Genes: CES3

1218. draw_prot_Q6UX72
   43.7511 prot_pool -> prot_Q6UX72  (extracellular)
   Genes: B3GNT9

1219. draw_prot_Q6UX98
   30.1756 prot_pool -> prot_Q6UX98  (extracellular)
   Genes: ZDHHC24

1220. draw_prot_Q6VVX0
   57.3587 prot_pool -> prot_Q6VVX0  (extracellular)
   Genes: CYP2R1

1221. draw_prot_Q6XPS3
   61.1112 prot_pool -> prot_Q6XPS3  (extracellular)
   Genes: TPTE2

1222. draw_prot_Q6XQN6
   57.578 prot_pool -> prot_Q6XQN6  (extracellular)
   Genes: NAPRT

1223. draw_prot_Q6XUX3
   105.205 prot_pool -> prot_Q6XUX3  (extracellular)
   Genes: DSTYK

1224. draw_prot_Q6Y1H2
   28.3681 prot_pool -> prot_Q6Y1H2  (extracellular)
   Genes: HACD2

1225. draw_prot_Q6Y288
   56.5633 prot_pool -> prot_Q6Y288  (extracellular)
   Genes: B3GLCT

1226. draw_prot_Q6YP21
   51.3998 prot_pool -> prot_Q6YP21  (extracellular)
   Genes: KYAT3

1227. draw_prot_Q6ZMB0
   42.7479 prot_pool -> prot_Q6ZMB0  (extracellular)
   Genes: B3GNT6

1228. draw_prot_Q6ZMG9
   44.8894 prot_pool -> prot_Q6ZMG9  (extracellular)
   Genes: CERS6

1229. draw_prot_Q6ZMQ8
   144.569 prot_pool -> prot_Q6ZMQ8  (extracellular)
   Genes: LMTK1

1230. draw_prot_Q6ZNC8
   56.5567 prot_pool -> prot_Q6ZNC8  (extracellular)
   Genes: MBOAT1

1231. draw_prot_Q6ZNR0
   18.1617 prot_pool -> prot_Q6ZNR0  (extracellular)
   Genes: TMEM91

1232. draw_prot_Q6ZS86
   59.1555 prot_pool -> prot_Q6ZS86  (extracellular)
   Genes: GK5

1233. draw_prot_Q6ZT21
   49.4522 prot_pool -> prot_Q6ZT21  (extracellular)
   Genes: TMPPE

1234. draw_prot_Q6ZVD8
   146.75 prot_pool -> prot_Q6ZVD8  (extracellular)
   Genes: PHLPP2

1235. draw_prot_Q6ZWL3
   60.7236 prot_pool -> prot_Q6ZWL3  (extracellular)
   Genes: CYP4V2

1236. draw_prot_Q709F0
   87.2826 prot_pool -> prot_Q709F0  (extracellular)
   Genes: ACAD11

1237. draw_prot_Q75T13
   105.382 prot_pool -> prot_Q75T13  (extracellular)
   Genes: PGAP1

1238. draw_prot_Q76I76
   158.215 prot_pool -> prot_Q76I76  (extracellular)
   Genes: SSH2

1239. draw_prot_Q76MJ5
   102.479 prot_pool -> prot_Q76MJ5  (extracellular)
   Genes: ERN2

1240. draw_prot_Q7KZI7
   87.9101 prot_pool -> prot_Q7KZI7  (extracellular)
   Genes: MARK2

1241. draw_prot_Q7KZN9
   46.0299 prot_pool -> prot_Q7KZN9  (extracellular)
   Genes: COX15

1242. draw_prot_Q7L1T6
   59.4731 prot_pool -> prot_Q7L1T6  (extracellular)
   Genes: CYB5R4

1243. draw_prot_Q7L266
   32.0542 prot_pool -> prot_Q7L266  (extracellular)
   Genes: ASRGL1

1244. draw_prot_Q7L5N7
   60.2073 prot_pool -> prot_Q7L5N7  (extracellular)
   Genes: LPCAT2

1245. draw_prot_Q7L7X3
   116.069 prot_pool -> prot_Q7L7X3  (extracellular)
   Genes: TAOK1

1246. draw_prot_Q7LG56
   40.736 prot_pool -> prot_Q7LG56  (extracellular)
   Genes: RRM2B

1247. draw_prot_Q7LGA3
   41.8808 prot_pool -> prot_Q7LGA3  (extracellular)
   Genes: HS2ST1

1248. draw_prot_Q7LGC8
   54.7056 prot_pool -> prot_Q7LGC8  (extracellular)
   Genes: CHST3

1249. draw_prot_Q7Z2Z2
   125.429 prot_pool -> prot_Q7Z2Z2  (extracellular)
   Genes: EFL1

1250. draw_prot_Q7Z3B4
   55.4347 prot_pool -> prot_Q7Z3B4  (extracellular)
   Genes: NUP54

1251. draw_prot_Q7Z4W1
   25.9128 prot_pool -> prot_Q7Z4W1  (extracellular)
   Genes: DCXR

1252. draw_prot_Q86SF2
   75.3883 prot_pool -> prot_Q86SF2  (extracellular)
   Genes: GALNT7

1253. draw_prot_Q86SG6
   74.8058 prot_pool -> prot_Q86SG6  (extracellular)
   Genes: NEK8

1254. draw_prot_Q86SQ9
   38.6572 prot_pool -> prot_Q86SQ9  (extracellular)
   Genes: DHDDS

1255. draw_prot_Q86SR1
   68.9913 prot_pool -> prot_Q86SR1  (extracellular)
   Genes: GALNT10

1256. draw_prot_Q86T03
   29.4695 prot_pool -> prot_Q86T03  (extracellular)
   Genes: PIP4P1

1257. draw_prot_Q86TP1
   50.1993 prot_pool -> prot_Q86TP1  (extracellular)
   Genes: PRUNE1

1258. draw_prot_Q86TX2
   46.277 prot_pool -> prot_Q86TX2  (extracellular)
   Genes: ACOT1

1259. draw_prot_Q86UE8
   87.6602 prot_pool -> prot_Q86UE8  (extracellular)
   Genes: TLK2

1260. draw_prot_Q86UL3
   52.0706 prot_pool -> prot_Q86UL3  (extracellular)
   Genes: GPAT4

1261. draw_prot_Q86UX6
   54.9941 prot_pool -> prot_Q86UX6  (extracellular)
   Genes: STK32C

1262. draw_prot_Q86UY6
   27.1936 prot_pool -> prot_Q86UY6  (extracellular)
   Genes: NAA40

1263. draw_prot_Q86UY8
   63.4192 prot_pool -> prot_Q86UY8  (extracellular)
   Genes: NT5DC3

1264. draw_prot_Q86V21
   75.1434 prot_pool -> prot_Q86V21  (extracellular)
   Genes: AACS

1265. draw_prot_Q86V86
   35.8909 prot_pool -> prot_Q86V86  (extracellular)
   Genes: PIM3

1266. draw_prot_Q86V88
   20.1087 prot_pool -> prot_Q86V88  (extracellular)
   Genes: MDP1

1267. draw_prot_Q86VD9
   63.4708 prot_pool -> prot_Q86VD9  (extracellular)
   Genes: PIGZ

1268. draw_prot_Q86VF5
   38.7297 prot_pool -> prot_Q86VF5  (extracellular)
   Genes: MOGAT3

1269. draw_prot_Q86VQ6
   70.6821 prot_pool -> prot_Q86VQ6  (extracellular)
   Genes: TXNRD3

1270. draw_prot_Q86VZ5
   49.2072 prot_pool -> prot_Q86VZ5  (extracellular)
   Genes: SGMS1

1271. draw_prot_Q86X52
   91.7836 prot_pool -> prot_Q86X52  (extracellular)
   Genes: CHSY1

1272. draw_prot_Q86XF0
   21.6198 prot_pool -> prot_Q86XF0  (extracellular)
   Genes: DHFR2

1273. draw_prot_Q86XI6
   32.6948 prot_pool -> prot_Q86XI6  (extracellular)
   Genes: PPP1R3B

1274. draw_prot_Q86XP1
   134.864 prot_pool -> prot_Q86XP1  (extracellular)
   Genes: DGKH

1275. draw_prot_Q86Y07
   58.1398 prot_pool -> prot_Q86Y07  (extracellular)
   Genes: VRK2

1276. draw_prot_Q86Y39
   14.8519 prot_pool -> prot_Q86Y39  (extracellular)
   Genes: NDUFA11

1277. draw_prot_Q86Y97
   52.1128 prot_pool -> prot_Q86Y97  (extracellular)
   Genes: KMT5C

1278. draw_prot_Q86YH6
   44.1283 prot_pool -> prot_Q86YH6  (extracellular)
   Genes: PDSS2

1279. draw_prot_Q86YN1
   27.0304 prot_pool -> prot_Q86YN1  (extracellular)
   Genes: DOLPP1

1280. draw_prot_Q86YV5
   149.623 prot_pool -> prot_Q86YV5  (extracellular)
   Genes: PRAG1

1281. draw_prot_Q86Z02
   130.842 prot_pool -> prot_Q86Z02  (extracellular)
   Genes: HIPK1

1282. draw_prot_Q8IUH4
   70.86 prot_pool -> prot_Q8IUH4  (extracellular)
   Genes: ZDHHC13

1283. draw_prot_Q8IUH5
   72.6391 prot_pool -> prot_Q8IUH5  (extracellular)
   Genes: ZDHHC17

1284. draw_prot_Q8IUZ5
   49.7101 prot_pool -> prot_Q8IUZ5  (extracellular)
   Genes: PHYKPL

1285. draw_prot_Q8IV08
   54.7049 prot_pool -> prot_Q8IV08  (extracellular)
   Genes: PLD3

1286. draw_prot_Q8IV16
   19.8058 prot_pool -> prot_Q8IV16  (extracellular)
   Genes: GPIHBP1

1287. draw_prot_Q8IV63
   52.8808 prot_pool -> prot_Q8IV63  (extracellular)
   Genes: VRK3

1288. draw_prot_Q8IVF5
   190.101 prot_pool -> prot_Q8IVF5  (extracellular)
   Genes: TIAM2

1289. draw_prot_Q8IVH4
   46.5379 prot_pool -> prot_Q8IVH4  (extracellular)
   Genes: ENSG00000151611

1290. draw_prot_Q8IVH8
   101.315 prot_pool -> prot_Q8IVH8  (extracellular)
   Genes: MAP4K3

1291. draw_prot_Q8IVQ6
   31.3849 prot_pool -> prot_Q8IVQ6  (extracellular)
   Genes: ZDHHC21

1292. draw_prot_Q8IVS2
   42.9612 prot_pool -> prot_Q8IVS2  (extracellular)
   Genes: MCAT

1293. draw_prot_Q8IVS8
   55.2524 prot_pool -> prot_Q8IVS8  (extracellular)
   Genes: GLYCTK

1294. draw_prot_Q8IW41
   54.22 prot_pool -> prot_Q8IW41  (extracellular)
   Genes: MAPKAPK5

1295. draw_prot_Q8IWU2
   164.899 prot_pool -> prot_Q8IWU2  (extracellular)
   Genes: LMTK2

1296. draw_prot_Q8IWX5
   44.7403 prot_pool -> prot_Q8IWX5  (extracellular)
   Genes: SGPP2

1297. draw_prot_Q8IX04
   52.2635 prot_pool -> prot_Q8IX04  (extracellular)
   Genes: UEVLD

1298. draw_prot_Q8IXJ6
   43.1818 prot_pool -> prot_Q8IXJ6  (extracellular)
   Genes: SIRT2

1299. draw_prot_Q8IXK2
   66.9378 prot_pool -> prot_Q8IXK2  (extracellular)
   Genes: GALNT12

1300. draw_prot_Q8IXW5
   69.508 prot_pool -> prot_Q8IXW5  (extracellular)
   Genes: RPAP2

1301. draw_prot_Q8IY17
   149.994 prot_pool -> prot_Q8IY17  (extracellular)
   Genes: PNPLA6

1302. draw_prot_Q8IY26
   32.1936 prot_pool -> prot_Q8IY26  (extracellular)
   Genes: PLPP6

1303. draw_prot_Q8IYP9
   45.9826 prot_pool -> prot_Q8IYP9  (extracellular)
   Genes: ZDHHC23

1304. draw_prot_Q8IZ52
   85.4668 prot_pool -> prot_Q8IZ52  (extracellular)
   Genes: CHPF

1305. draw_prot_Q8IZD2
   204.963 prot_pool -> prot_Q8IZD2  (extracellular)
   Genes: KMT2E

1306. draw_prot_Q8IZL9
   38.6945 prot_pool -> prot_Q8IZL9  (extracellular)
   Genes: CDK20

1307. draw_prot_Q8IZN3
   53.3881 prot_pool -> prot_Q8IZN3  (extracellular)
   Genes: ZDHHC14

1308. draw_prot_Q8IZV5
   38.087 prot_pool -> prot_Q8IZV5  (extracellular)
   Genes: RDH10

1309. draw_prot_Q8N0V5
   45.8729 prot_pool -> prot_Q8N0V5  (extracellular)
   Genes: GCNT2

1310. draw_prot_Q8N0W3
   117.622 prot_pool -> prot_Q8N0W3  (extracellular)
   Genes: FCSK

1311. draw_prot_Q8N0X4
   37.3591 prot_pool -> prot_Q8N0X4  (extracellular)
   Genes: CLYBL

1312. draw_prot_Q8N142
   50.2078 prot_pool -> prot_Q8N142  (extracellular)
   Genes: ADSS1

1313. draw_prot_Q8N159
   58.1562 prot_pool -> prot_Q8N159  (extracellular)
   Genes: NAGS

1314. draw_prot_Q8N1F7
   93.4875 prot_pool -> prot_Q8N1F7  (extracellular)
   Genes: NUP93

1315. draw_prot_Q8N1Q1
   29.4429 prot_pool -> prot_Q8N1Q1  (extracellular)
   Genes: CA13

1316. draw_prot_Q8N2A8
   28.2724 prot_pool -> prot_Q8N2A8  (extracellular)
   Genes: PLD6

1317. draw_prot_Q8N2K0
   45.0964 prot_pool -> prot_Q8N2K0  (extracellular)
   Genes: ABHD12

1318. draw_prot_Q8N335
   38.4183 prot_pool -> prot_Q8N335  (extracellular)
   Genes: GPD1L

1319. draw_prot_Q8N3E9
   89.2578 prot_pool -> prot_Q8N3E9  (extracellular)
   Genes: PLCD3

1320. draw_prot_Q8N3J5
   40.9971 prot_pool -> prot_Q8N3J5  (extracellular)
   Genes: PPM1K

1321. draw_prot_Q8N3Y7
   34.0949 prot_pool -> prot_Q8N3Y7  (extracellular)
   Genes: SDR16C5

1322. draw_prot_Q8N4A0
   66.6652 prot_pool -> prot_Q8N4A0  (extracellular)
   Genes: GALNT4

1323. draw_prot_Q8N4C8
   149.821 prot_pool -> prot_Q8N4C8  (extracellular)
   Genes: MINK1

1324. draw_prot_Q8N4L2
   28.0809 prot_pool -> prot_Q8N4L2  (extracellular)
   Genes: PIP4P2

1325. draw_prot_Q8N4Q0
   40.14 prot_pool -> prot_Q8N4Q0  (extracellular)
   Genes: PTGR3

1326. draw_prot_Q8N4T8
   25.3011 prot_pool -> prot_Q8N4T8  (extracellular)
   Genes: CBR4

1327. draw_prot_Q8N5B7
   45.7517 prot_pool -> prot_Q8N5B7  (extracellular)
   Genes: CERS5

1328. draw_prot_Q8N5D6
   40.1269 prot_pool -> prot_Q8N5D6  (extracellular)
   Genes: GBGT1

1329. draw_prot_Q8N5M1
   32.7721 prot_pool -> prot_Q8N5M1  (extracellular)
   Genes: ATPAF2

1330. draw_prot_Q8N5S9
   55.735 prot_pool -> prot_Q8N5S9  (extracellular)
   Genes: CAMKK1

1331. draw_prot_Q8N5Z0
   47.3513 prot_pool -> prot_Q8N5Z0  (extracellular)
   Genes: AADAT

1332. draw_prot_Q8N6G5
   62.5715 prot_pool -> prot_Q8N6G5  (extracellular)
   Genes: CSGALNACT2

1333. draw_prot_Q8N6T7
   39.1187 prot_pool -> prot_Q8N6T7  (extracellular)
   Genes: SIRT6

1334. draw_prot_Q8N961
   113.656 prot_pool -> prot_Q8N961  (extracellular)
   Genes: ABTB2

1335. draw_prot_Q8NB16
   54.4785 prot_pool -> prot_Q8NB16  (extracellular)
   Genes: MLKL

1336. draw_prot_Q8NB49
   129.476 prot_pool -> prot_Q8NB49  (extracellular)
   Genes: ATP11C

1337. draw_prot_Q8NBE8
   63.9224 prot_pool -> prot_Q8NBE8  (extracellular)
   Genes: ENSG00000213160

1338. draw_prot_Q8NBJ5
   71.6357 prot_pool -> prot_Q8NBJ5  (extracellular)
   Genes: COLGALT1

1339. draw_prot_Q8NBL1
   46.1887 prot_pool -> prot_Q8NBL1  (extracellular)
   Genes: POGLUT1

1340. draw_prot_Q8NBM4
   38.9633 prot_pool -> prot_Q8NBM4  (extracellular)
   Genes: UBAC2

1341. draw_prot_Q8NBN7
   35.9319 prot_pool -> prot_Q8NBN7  (extracellular)
   Genes: RDH13

1342. draw_prot_Q8NBQ5
   32.9354 prot_pool -> prot_Q8NBQ5  (extracellular)
   Genes: HSD17B11

1343. draw_prot_Q8NBX0
   47.1509 prot_pool -> prot_Q8NBX0  (extracellular)
   Genes: SCCPDH

1344. draw_prot_Q8NBZ7
   47.5763 prot_pool -> prot_Q8NBZ7  (extracellular)
   Genes: UXS1

1345. draw_prot_Q8NCC3
   46.6573 prot_pool -> prot_Q8NCC3  (extracellular)
   Genes: PLA2G15

1346. draw_prot_Q8NCE2
   72.2028 prot_pool -> prot_Q8NCE2  (extracellular)
   Genes: MTMR14

1347. draw_prot_Q8NCG7
   73.7317 prot_pool -> prot_Q8NCG7  (extracellular)
   Genes: DAGLB

1348. draw_prot_Q8NCH0
   42.9969 prot_pool -> prot_Q8NCH0  (extracellular)
   Genes: CHST14

1349. draw_prot_Q8NCJ5
   49.6935 prot_pool -> prot_Q8NCJ5  (extracellular)
   Genes: SPRYD3

1350. draw_prot_Q8NCL4
   71.1579 prot_pool -> prot_Q8NCL4  (extracellular)
   Genes: GALNT6

1351. draw_prot_Q8NCR0
   56.7031 prot_pool -> prot_Q8NCR0  (extracellular)
   Genes: B3GALNT2

1352. draw_prot_Q8NCW6
   68.9183 prot_pool -> prot_Q8NCW6  (extracellular)
   Genes: GALNT11

1353. draw_prot_Q8NE62
   65.358 prot_pool -> prot_Q8NE62  (extracellular)
   Genes: CHDH

1354. draw_prot_Q8NEB5
   29.4841 prot_pool -> prot_Q8NEB5  (extracellular)
   Genes: PLPP5

1355. draw_prot_Q8NEB9
   101.548 prot_pool -> prot_Q8NEB9  (extracellular)
   Genes: PIK3C3

1356. draw_prot_Q8NEJ0
   21.0664 prot_pool -> prot_Q8NEJ0  (extracellular)
   Genes: DUSP18

1357. draw_prot_Q8NEY4
   48.7582 prot_pool -> prot_Q8NEY4  (extracellular)
   Genes: ATP6V1C2

1358. draw_prot_Q8NEZ4
   541.367 prot_pool -> prot_Q8NEZ4  (extracellular)
   Genes: KMT2C

1359. draw_prot_Q8NF37
   59.151 prot_pool -> prot_Q8NF37  (extracellular)
   Genes: LPCAT1

1360. draw_prot_Q8NFF5
   65.265 prot_pool -> prot_Q8NFF5  (extracellular)
   Genes: FLAD1

1361. draw_prot_Q8NFH3
   42.1504 prot_pool -> prot_Q8NFH3  (extracellular)
   Genes: NUP43

1362. draw_prot_Q8NFH4
   36.7072 prot_pool -> prot_Q8NFH4  (extracellular)
   Genes: NUP37

1363. draw_prot_Q8NFH5
   34.7737 prot_pool -> prot_Q8NFH5  (extracellular)
   Genes: NUP35

1364. draw_prot_Q8NFI3
   83.9861 prot_pool -> prot_Q8NFI3  (extracellular)
   Genes: ENGASE

1365. draw_prot_Q8NFM4
   119.793 prot_pool -> prot_Q8NFM4  (extracellular)
   Genes: ADCY4

1366. draw_prot_Q8NFU5
   47.2212 prot_pool -> prot_Q8NFU5  (extracellular)
   Genes: IPMK

1367. draw_prot_Q8NFW8
   48.3788 prot_pool -> prot_Q8NFW8  (extracellular)
   Genes: CMAS

1368. draw_prot_Q8NG66
   74.1916 prot_pool -> prot_Q8NG66  (extracellular)
   Genes: NEK11

1369. draw_prot_Q8NHU3
   42.2797 prot_pool -> prot_Q8NHU3  (extracellular)
   Genes: SGMS2

1370. draw_prot_Q8TAS1
   46.5459 prot_pool -> prot_Q8TAS1  (extracellular)
   Genes: UHMK1

1371. draw_prot_Q8TBE9
   27.8128 prot_pool -> prot_Q8TBE9  (extracellular)
   Genes: NANP

1372. draw_prot_Q8TBF5
   28.7883 prot_pool -> prot_Q8TBF5  (extracellular)
   Genes: PIGX

1373. draw_prot_Q8TBX8
   47.2994 prot_pool -> prot_Q8TBX8  (extracellular)
   Genes: PIP4K2C

1374. draw_prot_Q8TC12
   35.3859 prot_pool -> prot_Q8TC12  (extracellular)
   Genes: RDH11

1375. draw_prot_Q8TCD5
   23.3826 prot_pool -> prot_Q8TCD5  (extracellular)
   Genes: NT5C

1376. draw_prot_Q8TCD6
   27.7686 prot_pool -> prot_Q8TCD6  (extracellular)
   Genes: PHOSPHO2

1377. draw_prot_Q8TCG2
   54.7437 prot_pool -> prot_Q8TCG2  (extracellular)
   Genes: PI4K2B

1378. draw_prot_Q8TCJ2
   93.6733 prot_pool -> prot_Q8TCJ2  (extracellular)
   Genes: STT3B

1379. draw_prot_Q8TCT0
   59.9769 prot_pool -> prot_Q8TCT0  (extracellular)
   Genes: CERK

1380. draw_prot_Q8TD08
   59.832 prot_pool -> prot_Q8TD08  (extracellular)
   Genes: MAPK15

1381. draw_prot_Q8TD19
   107.167 prot_pool -> prot_Q8TD19  (extracellular)
   Genes: NEK9

1382. draw_prot_Q8TD30
   57.9031 prot_pool -> prot_Q8TD30  (extracellular)
   Genes: GPT2

1383. draw_prot_Q8TDQ7
   31.0843 prot_pool -> prot_Q8TDQ7  (extracellular)
   Genes: GNPDA2

1384. draw_prot_Q8TDR2
   58.051 prot_pool -> prot_Q8TDR2  (extracellular)
   Genes: STK35

1385. draw_prot_Q8TDX7
   34.5507 prot_pool -> prot_Q8TDX7  (extracellular)
   Genes: NEK7

1386. draw_prot_Q8TE04
   64.3388 prot_pool -> prot_Q8TE04  (extracellular)
   Genes: PANK1

1387. draw_prot_Q8TE77
   72.9951 prot_pool -> prot_Q8TE77  (extracellular)
   Genes: SSH3

1388. draw_prot_Q8TE99
   55.2394 prot_pool -> prot_Q8TE99  (extracellular)
   Genes: PXYLP1

1389. draw_prot_Q8TED1
   23.8807 prot_pool -> prot_Q8TED1  (extracellular)
   Genes: GPX8

1390. draw_prot_Q8TEK3
   184.852 prot_pool -> prot_Q8TEK3  (extracellular)
   Genes: DOT1L

1391. draw_prot_Q8TEM1
   205.11 prot_pool -> prot_Q8TEM1  (extracellular)
   Genes: NUP210

1392. draw_prot_Q8TEQ8
   118.698 prot_pool -> prot_Q8TEQ8  (extracellular)
   Genes: PIGO

1393. draw_prot_Q8TET4
   104.333 prot_pool -> prot_Q8TET4  (extracellular)
   Genes: GANC

1394. draw_prot_Q8WTS1
   39.0953 prot_pool -> prot_Q8WTS1  (extracellular)
   Genes: ABHD5

1395. draw_prot_Q8WTS6
   40.7203 prot_pool -> prot_Q8WTS6  (extracellular)
   Genes: ENSG00000145391

1396. draw_prot_Q8WTX9
   54.8181 prot_pool -> prot_Q8WTX9  (extracellular)
   Genes: ZDHHC1

1397. draw_prot_Q8WUD6
   45.0966 prot_pool -> prot_Q8WUD6  (extracellular)
   Genes: CHPT1

1398. draw_prot_Q8WUK0
   22.8434 prot_pool -> prot_Q8WUK0  (extracellular)
   Genes: PTPMT1

1399. draw_prot_Q8WUM0
   128.978 prot_pool -> prot_Q8WUM0  (extracellular)
   Genes: NUP133

1400. draw_prot_Q8WUS8
   44.2834 prot_pool -> prot_Q8WUS8  (extracellular)
   Genes: SDR42E1

1401. draw_prot_Q8WUY8
   21.6503 prot_pool -> prot_Q8WUY8  (extracellular)
   Genes: NAT14

1402. draw_prot_Q8WVB3
   53.7894 prot_pool -> prot_Q8WVB3  (extracellular)
   Genes: HEXD

1403. draw_prot_Q8WVQ1
   44.8391 prot_pool -> prot_Q8WVQ1  (extracellular)
   Genes: CANT1

1404. draw_prot_Q8WVX9
   59.3561 prot_pool -> prot_Q8WVX9  (extracellular)
   Genes: FAR1

1405. draw_prot_Q8WVY7
   36.8042 prot_pool -> prot_Q8WVY7  (extracellular)
   Genes: UBLCP1

1406. draw_prot_Q8WWY3
   55.4555 prot_pool -> prot_Q8WWY3  (extracellular)
   Genes: PRPF31

1407. draw_prot_Q8WXE1
   85.8373 prot_pool -> prot_Q8WXE1  (extracellular)
   Genes: ENSG00000164053

1408. draw_prot_Q8WXI4
   68.4916 prot_pool -> prot_Q8WXI4  (extracellular)
   Genes: ACOT11

1409. draw_prot_Q8WYL5
   115.51 prot_pool -> prot_Q8WYL5  (extracellular)
   Genes: SSH1

1410. draw_prot_Q8WZ04
   32.1547 prot_pool -> prot_Q8WZ04  (extracellular)
   Genes: LRRC51

1411. draw_prot_Q8WZA1
   75.2513 prot_pool -> prot_Q8WZA1  (extracellular)
   Genes: POMGNT1

1412. draw_prot_Q92506
   26.9736 prot_pool -> prot_Q92506  (extracellular)
   Genes: HSD17B8

1413. draw_prot_Q92521
   65.0558 prot_pool -> prot_Q92521  (extracellular)
   Genes: PIGB

1414. draw_prot_Q92523
   87.8005 prot_pool -> prot_Q92523  (extracellular)
   Genes: CPT1B

1415. draw_prot_Q92535
   33.5822 prot_pool -> prot_Q92535  (extracellular)
   Genes: PIGC

1416. draw_prot_Q92539
   99.3984 prot_pool -> prot_Q92539  (extracellular)
   Genes: LPIN2

1417. draw_prot_Q92551
   50.2352 prot_pool -> prot_Q92551  (extracellular)
   Genes: IP6K1

1418. draw_prot_Q92562
   103.634 prot_pool -> prot_Q92562  (extracellular)
   Genes: FIG4

1419. draw_prot_Q92569
   54.4478 prot_pool -> prot_Q92569  (extracellular)
   Genes: PIK3R3

1420. draw_prot_Q92604
   43.0889 prot_pool -> prot_Q92604  (extracellular)
   Genes: LPGAT1

1421. draw_prot_Q92621
   227.92 prot_pool -> prot_Q92621  (extracellular)
   Genes: NUP205

1422. draw_prot_Q92630
   66.6512 prot_pool -> prot_Q92630  (extracellular)
   Genes: DYRK2

1423. draw_prot_Q92643
   45.2514 prot_pool -> prot_Q92643  (extracellular)
   Genes: PIGK

1424. draw_prot_Q92685
   50.126 prot_pool -> prot_Q92685  (extracellular)
   Genes: ALG3

1425. draw_prot_Q92781
   34.9786 prot_pool -> prot_Q92781  (extracellular)
   Genes: RDH5

1426. draw_prot_Q92800
   85.2702 prot_pool -> prot_Q92800  (extracellular)
   Genes: EZH1

1427. draw_prot_Q92820
   35.9639 prot_pool -> prot_Q92820  (extracellular)
   Genes: GGH

1428. draw_prot_Q92835
   133.291 prot_pool -> prot_Q92835  (extracellular)
   Genes: INPP5D

1429. draw_prot_Q92871
   29.7464 prot_pool -> prot_Q92871  (extracellular)
   Genes: PMM1

1430. draw_prot_Q92903
   53.3034 prot_pool -> prot_Q92903  (extracellular)
   Genes: CDS1

1431. draw_prot_Q92918
   91.296 prot_pool -> prot_Q92918  (extracellular)
   Genes: MAP4K1

1432. draw_prot_Q92947
   48.1268 prot_pool -> prot_Q92947  (extracellular)
   Genes: GCDH

1433. draw_prot_Q93015
   31.4452 prot_pool -> prot_Q93015  (extracellular)
   Genes: NAA80

1434. draw_prot_Q93050
   96.4116 prot_pool -> prot_Q93050  (extracellular)
   Genes: ATP6V0A1

1435. draw_prot_Q93063
   82.2538 prot_pool -> prot_Q93063  (extracellular)
   Genes: EXT2

1436. draw_prot_Q93084
   113.977 prot_pool -> prot_Q93084  (extracellular)
   Genes: ATP2A3

1437. draw_prot_Q93096
   19.8149 prot_pool -> prot_Q93096  (extracellular)
   Genes: PTP4A1

1438. draw_prot_Q93099
   49.9633 prot_pool -> prot_Q93099  (extracellular)
   Genes: HGD

1439. draw_prot_Q969F9
   113.735 prot_pool -> prot_Q969F9  (extracellular)
   Genes: HPS3

1440. draw_prot_Q969G6
   17.6229 prot_pool -> prot_Q969G6  (extracellular)
   Genes: RFK

1441. draw_prot_Q969K7
   23.772 prot_pool -> prot_Q969K7  (extracellular)
   Genes: TMEM54

1442. draw_prot_Q969N2
   65.699 prot_pool -> prot_Q969N2  (extracellular)
   Genes: PIGT

1443. draw_prot_Q969S9
   86.5999 prot_pool -> prot_Q969S9  (extracellular)
   Genes: GFM2

1444. draw_prot_Q969T7
   34.3891 prot_pool -> prot_Q969T7  (extracellular)
   Genes: NT5C3B

1445. draw_prot_Q969W1
   43.6329 prot_pool -> prot_Q969W1  (extracellular)
   Genes: ZDHHC16

1446. draw_prot_Q969X2
   38.0674 prot_pool -> prot_Q969X2  (extracellular)
   Genes: ST6GALNAC6

1447. draw_prot_Q96A05
   26.0743 prot_pool -> prot_Q96A05  (extracellular)
   Genes: ATP6V1E2

1448. draw_prot_Q96AB6
   34.6769 prot_pool -> prot_Q96AB6  (extracellular)
   Genes: NTAN1

1449. draw_prot_Q96AD5
   55.3156 prot_pool -> prot_Q96AD5  (extracellular)
   Genes: PNPLA2

1450. draw_prot_Q96AT9
   24.9276 prot_pool -> prot_Q96AT9  (extracellular)
   Genes: RPE

1451. draw_prot_Q96BR1
   57.1075 prot_pool -> prot_Q96BR1  (extracellular)
   Genes: SGK3

1452. draw_prot_Q96C11
   59.9926 prot_pool -> prot_Q96C11  (extracellular)
   Genes: FGGY

1453. draw_prot_Q96C23
   37.765 prot_pool -> prot_Q96C23  (extracellular)
   Genes: GALM

1454. draw_prot_Q96C36
   33.637 prot_pool -> prot_Q96C36  (extracellular)
   Genes: PYCR2

1455. draw_prot_Q96C45
   142.441 prot_pool -> prot_Q96C45  (extracellular)
   Genes: ULK4

1456. draw_prot_Q96CD2
   22.395 prot_pool -> prot_Q96CD2  (extracellular)
   Genes: PPCDC

1457. draw_prot_Q96CM8
   68.1242 prot_pool -> prot_Q96CM8  (extracellular)
   Genes: ACSF2

1458. draw_prot_Q96DU7
   75.2068 prot_pool -> prot_Q96DU7  (extracellular)
   Genes: ITPKC

1459. draw_prot_Q96EB6
   81.6805 prot_pool -> prot_Q96EB6  (extracellular)
   Genes: SIRT1

1460. draw_prot_Q96EF0
   78.9179 prot_pool -> prot_Q96EF0  (extracellular)
   Genes: MTMR8

1461. draw_prot_Q96EK6
   20.7488 prot_pool -> prot_Q96EK6  (extracellular)
   Genes: GNPNAT1

1462. draw_prot_Q96EU7
   36.3816 prot_pool -> prot_Q96EU7  (extracellular)
   Genes: C1GALT1C1

1463. draw_prot_Q96EY8
   27.388 prot_pool -> prot_Q96EY8  (extracellular)
   Genes: MMAB

1464. draw_prot_Q96F10
   19.1549 prot_pool -> prot_Q96F10  (extracellular)
   Genes: SAT2

1465. draw_prot_Q96F25
   24.1504 prot_pool -> prot_Q96F25  (extracellular)
   Genes: ALG14

1466. draw_prot_Q96FL9
   64.3199 prot_pool -> prot_Q96FL9  (extracellular)
   Genes: GALNT14

1467. draw_prot_Q96G03
   68.2826 prot_pool -> prot_Q96G03  (extracellular)
   Genes: PGM2

1468. draw_prot_Q96G23
   44.8757 prot_pool -> prot_Q96G23  (extracellular)
   Genes: CERS2

1469. draw_prot_Q96GA7
   34.674 prot_pool -> prot_Q96GA7  (extracellular)
   Genes: SDSL

1470. draw_prot_Q96GD0
   31.698 prot_pool -> prot_Q96GD0  (extracellular)
   Genes: PDXP

1471. draw_prot_Q96GD4
   39.3103 prot_pool -> prot_Q96GD4  (extracellular)
   Genes: AURKB

1472. draw_prot_Q96GM1
   36.8797 prot_pool -> prot_Q96GM1  (extracellular)
   Genes: PLPPR2

1473. draw_prot_Q96GR4
   30.8127 prot_pool -> prot_Q96GR4  (extracellular)
   Genes: ZDHHC12

1474. draw_prot_Q96GX5
   97.3183 prot_pool -> prot_Q96GX5  (extracellular)
   Genes: MASTL

1475. draw_prot_Q96GX9
   27.125 prot_pool -> prot_Q96GX9  (extracellular)
   Genes: APIP

1476. draw_prot_Q96H96
   40.489 prot_pool -> prot_Q96H96  (extracellular)
   Genes: COQ2

1477. draw_prot_Q96HA8
   23.6794 prot_pool -> prot_Q96HA8  (extracellular)
   Genes: NTAQ1

1478. draw_prot_Q96HD9
   35.2406 prot_pool -> prot_Q96HD9  (extracellular)
   Genes: ACY3

1479. draw_prot_Q96HN2
   66.7206 prot_pool -> prot_Q96HN2  (extracellular)
   Genes: AHCYL2

1480. draw_prot_Q96HS1
   32.0043 prot_pool -> prot_Q96HS1  (extracellular)
   Genes: PGAM5

1481. draw_prot_Q96HY7
   103.076 prot_pool -> prot_Q96HY7  (extracellular)
   Genes: DHTKD1

1482. draw_prot_Q96I15
   48.1484 prot_pool -> prot_Q96I15  (extracellular)
   Genes: SCLY

1483. draw_prot_Q96I23
   12.6546 prot_pool -> prot_Q96I23  (extracellular)
   Genes: PYURF

1484. draw_prot_Q96I99
   46.5101 prot_pool -> prot_Q96I99  (extracellular)
   Genes: SUCLG2

1485. draw_prot_Q96IJ6
   46.2908 prot_pool -> prot_Q96IJ6  (extracellular)
   Genes: GMPPA

1486. draw_prot_Q96IV6
   39.0012 prot_pool -> prot_Q96IV6  (extracellular)
   Genes: FAXDC2

1487. draw_prot_Q96IX5
   6.45747 prot_pool -> prot_Q96IX5  (extracellular)
   Genes: ATP5MK

1488. draw_prot_Q96J92
   134.739 prot_pool -> prot_Q96J92  (extracellular)
   Genes: WNK4

1489. draw_prot_Q96K12
   59.4379 prot_pool -> prot_Q96K12  (extracellular)
   Genes: FAR2

1490. draw_prot_Q96KB5
   36.0847 prot_pool -> prot_Q96KB5  (extracellular)
   Genes: PBK

1491. draw_prot_Q96KP4
   52.8779 prot_pool -> prot_Q96KP4  (extracellular)
   Genes: CNDP2

1492. draw_prot_Q96KQ7
   132.37 prot_pool -> prot_Q96KQ7  (extracellular)
   Genes: EHMT2

1493. draw_prot_Q96L34
   82.5191 prot_pool -> prot_Q96L34  (extracellular)
   Genes: MARK4

1494. draw_prot_Q96L58
   37.1375 prot_pool -> prot_Q96L58  (extracellular)
   Genes: B3GALT6

1495. draw_prot_Q96L73
   296.65 prot_pool -> prot_Q96L73  (extracellular)
   Genes: NSD1

1496. draw_prot_Q96M60
   59.9548 prot_pool -> prot_Q96M60  (extracellular)
   Genes: FAM227B

1497. draw_prot_Q96MI6
   30.3744 prot_pool -> prot_Q96MI6  (extracellular)
   Genes: PPM1M

1498. draw_prot_Q96N66
   52.7646 prot_pool -> prot_Q96N66  (extracellular)
   Genes: MBOAT7

1499. draw_prot_Q96PD7
   43.8303 prot_pool -> prot_Q96PD7  (extracellular)
   Genes: DGAT2

1500. draw_prot_Q96PE3
   109.955 prot_pool -> prot_Q96PE3  (extracellular)
   Genes: INPP4A

1501. draw_prot_Q96PE7
   18.7487 prot_pool -> prot_Q96PE7  (extracellular)
   Genes: MCEE

1502. draw_prot_Q96PY6
   142.827 prot_pool -> prot_Q96PY6  (extracellular)
   Genes: NEK1

1503. draw_prot_Q96Q04
   153.66 prot_pool -> prot_Q96Q04  (extracellular)
   Genes: LMTK3

1504. draw_prot_Q96Q11
   50.127 prot_pool -> prot_Q96Q11  (extracellular)
   Genes: TRNT1

1505. draw_prot_Q96Q15
   410.497 prot_pool -> prot_Q96Q15  (extracellular)
   Genes: SMG1

1506. draw_prot_Q96RG2
   142.928 prot_pool -> prot_Q96RG2  (extracellular)
   Genes: PASK

1507. draw_prot_Q96RP9
   83.4707 prot_pool -> prot_Q96RP9  (extracellular)
   Genes: GFM1

1508. draw_prot_Q96RQ3
   80.4723 prot_pool -> prot_Q96RQ3  (extracellular)
   Genes: MCCC1

1509. draw_prot_Q96RR4
   64.7455 prot_pool -> prot_Q96RR4  (extracellular)
   Genes: CAMKK2

1510. draw_prot_Q96RU7
   39.5775 prot_pool -> prot_Q96RU7  (extracellular)
   Genes: TRIB3

1511. draw_prot_Q96S38
   118.681 prot_pool -> prot_Q96S38  (extracellular)
   Genes: RPS6KC1

1512. draw_prot_Q96S44
   28.1602 prot_pool -> prot_Q96S44  (extracellular)
   Genes: TP53RK

1513. draw_prot_Q96S52
   61.6558 prot_pool -> prot_Q96S52  (extracellular)
   Genes: PIGS

1514. draw_prot_Q96S53
   63.6391 prot_pool -> prot_Q96S53  (extracellular)
   Genes: TESK2

1515. draw_prot_Q96SB4
   74.3239 prot_pool -> prot_Q96SB4  (extracellular)
   Genes: SRPK1

1516. draw_prot_Q96SQ9
   55.8162 prot_pool -> prot_Q96SQ9  (extracellular)
   Genes: CYP2S1

1517. draw_prot_Q96SZ5
   29.7508 prot_pool -> prot_Q96SZ5  (extracellular)
   Genes: ADO

1518. draw_prot_Q96T68
   81.8933 prot_pool -> prot_Q96T68  (extracellular)
   Genes: SETDB2

1519. draw_prot_Q99259
   66.8958 prot_pool -> prot_Q99259  (extracellular)
   Genes: GAD1

1520. draw_prot_Q99426
   27.3252 prot_pool -> prot_Q99426  (extracellular)
   Genes: TBCB

1521. draw_prot_Q99437
   21.4061 prot_pool -> prot_Q99437  (extracellular)
   Genes: ATP6V0B

1522. draw_prot_Q99447
   43.835 prot_pool -> prot_Q99447  (extracellular)
   Genes: PCYT2

1523. draw_prot_Q99487
   44.035 prot_pool -> prot_Q99487  (extracellular)
   Genes: PAFAH2

1524. draw_prot_Q99504
   62.6623 prot_pool -> prot_Q99504  (extracellular)
   Genes: EYA3

1525. draw_prot_Q99519
   45.467 prot_pool -> prot_Q99519  (extracellular)
   Genes: NEU1

1526. draw_prot_Q99538
   49.4107 prot_pool -> prot_Q99538  (extracellular)
   Genes: LGMN

1527. draw_prot_Q99541
   48.0749 prot_pool -> prot_Q99541  (extracellular)
   Genes: PLIN2

1528. draw_prot_Q99558
   104.041 prot_pool -> prot_Q99558  (extracellular)
   Genes: MAP3K14

1529. draw_prot_Q99567
   83.5412 prot_pool -> prot_Q99567  (extracellular)
   Genes: NUP88

1530. draw_prot_Q99570
   153.102 prot_pool -> prot_Q99570  (extracellular)
   Genes: PIK3R4

1531. draw_prot_Q99638
   42.5471 prot_pool -> prot_Q99638  (extracellular)
   Genes: RAD9A

1532. draw_prot_Q99640
   54.5212 prot_pool -> prot_Q99640  (extracellular)
   Genes: PKMYT1

1533. draw_prot_Q99643
   18.6101 prot_pool -> prot_Q99643  (extracellular)
   Genes: SDHC

1534. draw_prot_Q99683
   154.535 prot_pool -> prot_Q99683  (extracellular)
   Genes: MAP3K5

1535. draw_prot_Q99685
   33.2612 prot_pool -> prot_Q99685  (extracellular)
   Genes: MGLL

1536. draw_prot_Q99707
   140.526 prot_pool -> prot_Q99707  (extracellular)
   Genes: MTR

1537. draw_prot_Q99714
   26.9229 prot_pool -> prot_Q99714  (extracellular)
   Genes: HSD17B10

1538. draw_prot_Q99735
   16.6204 prot_pool -> prot_Q99735  (extracellular)
   Genes: MGST2

1539. draw_prot_Q99743
   91.7902 prot_pool -> prot_Q99743  (extracellular)
   Genes: NPAS2

1540. draw_prot_Q99755
   62.6328 prot_pool -> prot_Q99755  (extracellular)
   Genes: PIP5K1A

1541. draw_prot_Q99757
   18.3831 prot_pool -> prot_Q99757  (extracellular)
   Genes: TXN2

1542. draw_prot_Q99759
   70.8973 prot_pool -> prot_Q99759  (extracellular)
   Genes: MAP3K3

1543. draw_prot_Q99766
   24.8658 prot_pool -> prot_Q99766  (extracellular)
   Genes: DMAC2L

1544. draw_prot_Q99798
   85.4246 prot_pool -> prot_Q99798  (extracellular)
   Genes: ACO2

1545. draw_prot_Q99807
   24.2769 prot_pool -> prot_Q99807  (extracellular)
   Genes: COQ7

1546. draw_prot_Q99943
   31.7163 prot_pool -> prot_Q99943  (extracellular)
   Genes: AGPAT1

1547. draw_prot_Q99952
   50.4821 prot_pool -> prot_Q99952  (extracellular)
   Genes: PTPN18

1548. draw_prot_Q99986
   45.4755 prot_pool -> prot_Q99986  (extracellular)
   Genes: VRK1